Pathway: Microbial metabolism in diverse environments - Candidatus Njordibacter sp. Uisw_002 (part 1 of 2)
KEGG pathway njo01120
Organism: Candidatus Njordibacter sp. Uisw_002 (Prokaryotes > Bacteria > other Gammaproteobacteria > Njordibacter)
The steps and any description are KEGG's general ones. This genome's genes are matched to them by orthology.
Only part of this genome's gene assignments is listed here.
Class: Pathway map

Pentose phosphate pathway (Pentose phosphate cycle) (module M00004, complete in this genome):
Step 1: beta-D-Glucose 6-phosphate <=> D-Glucono-1,5-lactone 6-phosphate. beta-D-Glucose 6-phosphate + NADP+ <=> D-Glucono-1,5-lactone 6-phosphate + NADPH + H+ (R02736, EC 1.1.1.363, 1.1.1.49). Catalysed by glucose-6-phosphate 1-dehydrogenase: zwf (ABXT42_09640). Alternatively: beta-D-Glucose 6-phosphate + NAD+ <=> D-Glucono-1,5-lactone 6-phosphate + NADH + H+ (R10907, EC 1.1.1.363). Catalysed by glucose-6-phosphate 1-dehydrogenase: zwf.
Step 2: D-Glucono-1,5-lactone 6-phosphate <=> 6-Phospho-D-gluconate. D-Glucono-1,5-lactone 6-phosphate + H2O <=> 6-Phospho-D-gluconate (R02035, EC 3.1.1.31). Catalysed by 6-phosphogluconolactonase: pgl (ABXT42_09645).
Step 3: 6-Phospho-D-gluconate <=> D-Ribulose 5-phosphate. 6-Phospho-D-gluconate + NADP+ <=> D-Ribulose 5-phosphate + CO2 + NADPH + H+ (R01528, EC 1.1.1.44). Catalysed by 6-phosphogluconate dehydrogenase: gnd (ABXT42_00715). Alternatively: 6-Phospho-D-gluconate + NAD+ <=> D-Ribulose 5-phosphate + CO2 + NADH + H+ (R10221, EC 1.1.1.343). Catalysed by 6-phosphogluconate dehydrogenase: gnd.
Step 4: D-Ribulose 5-phosphate <=> D-Xylulose 5-phosphate (R01529, EC 5.1.3.1). Catalysed by ribulose-phosphate 3-epimerase: rpe (ABXT42_08940).
Step 5: From the product of step 3: D-Ribulose 5-phosphate <=> D-Ribose 5-phosphate. D-Ribose 5-phosphate <=> D-Ribulose 5-phosphate (R01056, EC 5.3.1.6). Catalysed by ribose 5-phosphate isomerase A: rpiA (ABXT42_10565).
Step 6: D-Ribose 5-phosphate + D-Xylulose 5-phosphate <=> Sedoheptulose 7-phosphate + D-Glyceraldehyde 3-phosphate. Sedoheptulose 7-phosphate + D-Glyceraldehyde 3-phosphate <=> D-Ribose 5-phosphate + D-Xylulose 5-phosphate (R01641, EC 2.2.1.1). Catalysed by transketolase: tkt (ABXT42_01400).
Step 7: Sedoheptulose 7-phosphate + D-Glyceraldehyde 3-phosphate <=> D-Erythrose 4-phosphate + D-Fructose 6-phosphate (R08575, EC 2.2.1.2). Catalysed by transaldolase: tal (ABXT42_06695).
Step 8: D-Erythrose 4-phosphate + D-Xylulose 5-phosphate <=> D-Fructose 6-phosphate + D-Glyceraldehyde 3-phosphate. D-Fructose 6-phosphate + D-Glyceraldehyde 3-phosphate <=> D-Erythrose 4-phosphate + D-Xylulose 5-phosphate (R01067, EC 2.2.1.1). Catalysed by transketolase: tkt.
Step 9: D-Fructose 6-phosphate <=> alpha-D-Glucose 6-phosphate. alpha-D-Glucose 6-phosphate <=> D-Fructose 6-phosphate (R13199, EC 5.3.1.9). Catalysed by glucose-6-phosphate isomerase: pgi (ABXT42_08570), pgi (ABXT42_09655).
Step 10: alpha-D-Glucose 6-phosphate <=> beta-D-Glucose 6-phosphate (R02739, EC 5.3.1.9). Catalysed by glucose-6-phosphate isomerase: pgi.

Methylcitrate cycle (module M00982, complete in this genome):
Step 1: Oxaloacetate + Propanoyl-CoA <=> 2-Methylcitrate. 2-Methylcitrate + CoA <=> Propanoyl-CoA + Oxaloacetate + H2O (R00931, EC 2.3.3.5). Catalysed by 2-methylcitrate synthase: prpC (ABXT42_05910).
Step 2: 2-Methylcitrate <=> 2-Methyl-trans-aconitate. 2-Methylcitrate <=> 2-Methyl-trans-aconitate + H2O (R11263, EC 4.2.1.117). Catalysed by 2-methylcitrate dehydratase (2-methyl-trans-aconitate forming): acnD (ABXT42_05915).
Step 3: 2-Methyl-trans-aconitate <=> (Z)-But-2-ene-1,2,3-tricarboxylate (R11264, EC 5.3.3.-). Catalysed by 2-methylaconitate isomerase: prpF (ABXT42_05920).
Step 4: (Z)-But-2-ene-1,2,3-tricarboxylate <=> (2S,3R)-3-Hydroxybutane-1,2,3-tricarboxylate. (2S,3R)-3-Hydroxybutane-1,2,3-tricarboxylate <=> (Z)-But-2-ene-1,2,3-tricarboxylate + H2O (R04425, EC 4.2.1.99). Catalysed by aconitate hydratase 2 / 2-methylisocitrate dehydratase: acnB (ABXT42_06410).
Step 5: (2S,3R)-3-Hydroxybutane-1,2,3-tricarboxylate <=> Succinate. (2S,3R)-3-Hydroxybutane-1,2,3-tricarboxylate <=> Pyruvate + Succinate (R00409, EC 4.1.3.30). Catalysed by isocitrate/methylisocitrate lyase: ABXT42_06930; methylisocitrate lyase: prpB (ABXT42_05905).
Step 6: Succinate <=> Fumarate. Quinone + Succinate <=> Hydroquinone + Fumarate (R02164, EC 1.3.5.1). Catalysed by succinate dehydrogenase flavoprotein subunit: sdhA (ABXT42_06800); succinate dehydrogenase iron-sulfur subunit: ABXT42_06795; succinate dehydrogenase membrane anchor subunit: sdhD (ABXT42_06805).
Step 7: Fumarate <=> (S)-Malate. (S)-Malate <=> Fumarate + H2O (R01082, EC 4.2.1.2). Catalysed by fumarate hydratase, class I: ABXT42_03145.
Step 8: (S)-Malate <=> Oxaloacetate. (S)-Malate + NAD+ <=> Oxaloacetate + NADH + H+ (R00342, EC 1.1.1.37). Catalysed by malate dehydrogenase: ABXT42_11515.

Entner-Doudoroff pathway, glucose-6P => glyceraldehyde-3P + pyruvate (module M00008, complete in this genome):
Step 1: beta-D-Glucose 6-phosphate <=> D-Glucono-1,5-lactone 6-phosphate. Reaction R02736 (zwf), as in step 1 of module M00004.
Step 2: D-Glucono-1,5-lactone 6-phosphate <=> 6-Phospho-D-gluconate. Reaction R02035 (pgl), as in step 2 of module M00004.
Step 3: 6-Phospho-D-gluconate <=> 2-Dehydro-3-deoxy-6-phospho-D-gluconate. 6-Phospho-D-gluconate <=> 2-Dehydro-3-deoxy-6-phospho-D-gluconate + H2O (R02036, EC 4.2.1.12). Catalysed by phosphogluconate dehydratase: edd (ABXT42_09665).
Step 4: 2-Dehydro-3-deoxy-6-phospho-D-gluconate <=> D-Glyceraldehyde 3-phosphate + Pyruvate (R05605, EC 4.1.2.14). Catalysed by 2-dehydro-3-deoxyphosphogluconate aldolase / (4S)-4-hydroxy-2-oxoglutarate aldolase: ABXT42_09650.

Assimilatory nitrate reduction, nitrate => ammonia (module M00531, complete in this genome):
Step 1: Nitrate <=> Nitrite. Nitrite + Acceptor + H2O <=> Nitrate + Reduced acceptor (R00798, EC 1.7.99.-). Catalysed by assimilatory nitrate reductase catalytic subunit: ABXT42_09190.
Step 2: Nitrite <=> Ammonia. Ammonia + 3 NAD+ + 2 H2O <=> Nitrite + 3 NADH + 3 H+ (R00787, EC 1.7.1.15, 1.7.1.4). Catalysed by nitrite reductase [NAD(P)H]: nirB (ABXT42_09180); nitrite reductase (NADH) small subunit: nirD (ABXT42_09185). Alternatively: Ammonia + 3 NADP+ + 2 H2O <=> Nitrite + 3 NADPH + 3 H+ (R00789, EC 1.7.1.4). Catalysed by nitrite reductase [NAD(P)H]: nirB.

Reductive pentose phosphate cycle (Calvin cycle) (module M00165, partly present):
Step 1: CO2 + D-Ribulose 1,5-bisphosphate <=> 3-Phospho-D-glycerate. Reaction R00024.
Step 2: 3-Phospho-D-glycerate <=> 3-Phospho-D-glyceroyl phosphate. ATP + 3-Phospho-D-glycerate <=> ADP + 3-Phospho-D-glyceroyl phosphate (R01512, EC 2.7.2.3). Catalysed by phosphoglycerate kinase: ABXT42_01410.
Step 3: 3-Phospho-D-glyceroyl phosphate <=> D-Glyceraldehyde 3-phosphate. D-Glyceraldehyde 3-phosphate + Orthophosphate + NAD+ <=> 3-Phospho-D-glyceroyl phosphate + NADH + H+ (R01061, EC 1.2.1.12). Catalysed by glyceraldehyde 3-phosphate dehydrogenase (phosphorylating): ABXT42_01405, ABXT42_05210, gap (ABXT42_09670).
Step 4: D-Glyceraldehyde 3-phosphate <=> Glycerone phosphate (R01015, EC 5.3.1.1). Catalysed by triosephosphate isomerase (TIM): tpiA (ABXT42_10665).
Step 5: D-Glyceraldehyde 3-phosphate + Glycerone phosphate <=> D-Fructose 1,6-bisphosphate. D-Fructose 1,6-bisphosphate <=> Glycerone phosphate + D-Glyceraldehyde 3-phosphate (R01068, EC 4.1.2.13). Catalysed by fructose-bisphosphate aldolase, class II: fba (ABXT42_01415).
Step 6: D-Fructose 1,6-bisphosphate <=> D-Fructose 6-phosphate. D-Fructose 1,6-bisphosphate + H2O <=> D-Fructose 6-phosphate + Orthophosphate (R00762, EC 3.1.3.11). Catalysed by fructose-1,6-bisphosphatase I: ABXT42_08775.
Step 7: D-Fructose 6-phosphate + D-Glyceraldehyde 3-phosphate <=> D-Erythrose 4-phosphate + D-Xylulose 5-phosphate. Reaction R01067 (tkt), as in step 8 of module M00004.
Step 8: D-Erythrose 4-phosphate + Glycerone phosphate <=> Sedoheptulose 1,7-bisphosphate. Sedoheptulose 1,7-bisphosphate <=> Glycerone phosphate + D-Erythrose 4-phosphate (R01829, EC 4.1.2.13). Catalysed by fructose-bisphosphate aldolase, class II: fba.
Step 9: From the product of step 7: D-Erythrose 4-phosphate + D-Fructose 6-phosphate <=> Sedoheptulose 7-phosphate + D-Glyceraldehyde 3-phosphate. Reaction R08575 (tal), as in step 7 of module M00004.
Step 10: From the product of step 8: Sedoheptulose 1,7-bisphosphate <=> Sedoheptulose 7-phosphate. Reaction R01845.
Step 11: Sedoheptulose 7-phosphate + D-Glyceraldehyde 3-phosphate <=> D-Ribose 5-phosphate + D-Xylulose 5-phosphate. Reaction R01641 (tkt), as in step 6 of module M00004.
Step 12: D-Ribose 5-phosphate <=> D-Ribulose 5-phosphate. Reaction R01056 (rpiA), as in step 5 of module M00004.
Step 13: From the product of step 11: D-Xylulose 5-phosphate <=> D-Ribulose 5-phosphate. Reaction R01529 (rpe), as in step 4 of module M00004.
Step 14: D-Ribulose 5-phosphate <=> D-Ribulose 1,5-bisphosphate. Reaction R01523.

Formaldehyde assimilation, serine pathway (module M00346, partly present):
Step 1: Glycine <=> L-Serine. 5,10-Methylenetetrahydrofolate + Glycine + H2O <=> Tetrahydrofolate + L-Serine (R00945, EC 2.1.2.1). Catalysed by glycine hydroxymethyltransferase: glyA (ABXT42_06565).
Step 2: L-Serine <=> Hydroxypyruvate. Reaction R00588.
Step 3: Hydroxypyruvate <=> D-Glycerate. D-Glycerate + NAD+ <=> Hydroxypyruvate + NADH + H+ (R01388, EC 1.1.1.29, 1.1.1.81). Catalysed by glycerate dehydrogenase: ABXT42_04925; glyoxylate/hydroxypyruvate reductase: ABXT42_06685.
Step 4: D-Glycerate <=> 2-Phospho-D-glycerate. D-Glycerate + ATP <=> 2-Phospho-D-glycerate + ADP (R08572, EC 2.7.1.165). Catalysed by glycerate 2-kinase: ABXT42_07555.
Step 5: 2-Phospho-D-glycerate <=> Phosphoenolpyruvate. 2-Phospho-D-glycerate <=> Phosphoenolpyruvate + H2O (R00658, EC 4.2.1.11). Catalysed by enolase 1/2/3: eno (ABXT42_01815).
Step 6: Phosphoenolpyruvate <=> Oxaloacetate. Reaction R00345.
Step 7: Oxaloacetate <=> (S)-Malate. Reaction R00342 (ABXT42_11515), as in step 8 of module M00982.
Step 8: (S)-Malate <=> L-Malyl-CoA. ATP + (S)-Malate + CoA <=> ADP + Orthophosphate + L-Malyl-CoA (R01256, EC 6.2.1.9). Catalysed by malate-CoA ligase subunit alpha: sucD (ABXT42_11340); malate-CoA ligase subunit beta: ABXT42_11335.
Step 9: L-Malyl-CoA <=> Glyoxylate. L-Malyl-CoA <=> Acetyl-CoA + Glyoxylate (R00473, EC 4.1.3.24). Catalysed by malyl-CoA/(S)-citramalyl-CoA lyase: ABXT42_11330.
Step 10: Glyoxylate <=> Glycine. Reaction R00588.

Dimethylsulfoniopropionate (DMSP) degradation, demethylation pathway, DMSP => methanethiol (module M00990, partly present):
Step 1: S,S-Dimethyl-beta-propiothetin <=> 3-(Methylthio)propanoate. S,S-Dimethyl-beta-propiothetin + Tetrahydrofolate <=> 3-(Methylthio)propanoate + 5-Methyltetrahydrofolate (R10333, EC 2.1.1.269). Catalysed by dimethylsulfoniopropionate demethylase: ABXT42_02665, ABXT42_03615.
Step 2: 3-(Methylthio)propanoate <=> 3-(Methylthio)propanoyl-CoA. ATP + 3-(Methylthio)propanoate + CoA <=> AMP + Diphosphate + 3-(Methylthio)propanoyl-CoA (R10820, EC 6.2.1.44). Catalysed by 3-(methylthio)propionyl---CoA ligase: ABXT42_05310.
Step 3: 3-(Methylthio)propanoyl-CoA <=> 3-(Methylthio)acryloyl-CoA. 3-(Methylthio)propanoyl-CoA + Acceptor <=> 3-(Methylthio)acryloyl-CoA + Reduced acceptor (R11130, EC 1.3.99.41). Catalysed by 3-(methylsulfanyl)propanoyl-CoA dehydrogenase: ABXT42_01920, ABXT42_05325.
Step 4: 3-(Methylthio)acryloyl-CoA <=> Methanethiol + Acetaldehyde. Reaction R10936.

Ectoine degradation, ectoine => aspartate (module M00919, partly present):
Step 1: Ectoine <=> N(alpha)-Acetyl-L-2,4-diaminobutyrate. Ectoine + H2O <=> N(alpha)-Acetyl-L-2,4-diaminobutyrate (R09800, EC 3.5.4.44). Catalysed by ectoine hydrolase: ABXT42_09410.
Step 2: N(alpha)-Acetyl-L-2,4-diaminobutyrate <=> L-2,4-Diaminobutanoate. N(alpha)-Acetyl-L-2,4-diaminobutyrate + H2O <=> L-2,4-Diaminobutanoate + Acetate (R09801, EC 3.5.1.125). Catalysed by N2-acetyl-L-2,4-diaminobutanoate deacetylase: doeB (ABXT42_09415).
Step 3: L-2,4-Diaminobutanoate <=> L-Aspartate 4-semialdehyde. Reaction R06977.
Step 4: L-Aspartate 4-semialdehyde <=> L-Aspartate. Reaction R09805.

Further reactions:
Acetyl-CoA <=> Malonyl-CoA. ATP + Acetyl-CoA + HCO3- <=> ADP + Orthophosphate + Malonyl-CoA (R00742, EC 6.4.1.2). Catalysed by acetyl-CoA carboxylase, biotin carboxylase subunit: accC (ABXT42_08805); acetyl-CoA carboxylase carboxyl transferase subunit alpha: ABXT42_01800; acetyl-CoA carboxylase carboxyl transferase subunit beta: accD (ABXT42_06440); acetyl-CoA carboxylase biotin carboxyl carrier protein: accB (ABXT42_08800).
3-Hydroxypropionyl-CoA <=> Propenoyl-CoA. 3-Hydroxypropionyl-CoA <=> Propenoyl-CoA + H2O (R03045, EC 4.2.1.17). Catalysed by 3-hydroxyacyl-CoA dehydrogenase / enoyl-CoA hydratase / 3-hydroxybutyryl-CoA epimerase / enoyl-CoA isomerase: fadB (ABXT42_07390).
Propanoyl-CoA <=> L-erythro-3-Methylmalyl-CoA. Propanoyl-CoA + Glyoxylate <=> L-erythro-3-Methylmalyl-CoA (R00934, EC 4.1.3.24). Catalysed by malyl-CoA/(S)-citramalyl-CoA lyase: ABXT42_11330.
(3S)-Citramalyl-CoA <=> Acetyl-CoA + Pyruvate (R00237, EC 4.1.3.25). Catalysed by malyl-CoA/(S)-citramalyl-CoA lyase: ABXT42_11330.
Crotonoyl-CoA <=> (S)-3-Hydroxybutanoyl-CoA. (S)-3-Hydroxybutanoyl-CoA <=> Crotonoyl-CoA + H2O (R03026, EC 4.2.1.17). Catalysed by 3-hydroxyacyl-CoA dehydrogenase / enoyl-CoA hydratase / 3-hydroxybutyryl-CoA epimerase / enoyl-CoA isomerase: fadB.
(S)-3-Hydroxybutanoyl-CoA <=> Acetoacetyl-CoA. (S)-3-Hydroxybutanoyl-CoA + NAD+ <=> Acetoacetyl-CoA + NADH + H+ (R01975, EC 1.1.1.35). Catalysed by 3-hydroxyacyl-CoA dehydrogenase / enoyl-CoA hydratase / 3-hydroxybutyryl-CoA epimerase / enoyl-CoA isomerase: fadB; 3-hydroxyacyl-CoA dehydrogenase: ABXT42_02650.
Acetoacetyl-CoA <=> Acetyl-CoA. 2 Acetyl-CoA <=> CoA + Acetoacetyl-CoA (R00238, EC 2.3.1.16, 2.3.1.9). Catalysed by acetyl-CoA C-acetyltransferase: ABXT42_05575; acetyl-CoA acyltransferase: fadA (ABXT42_07385).
2-Hydroxymuconate <=> gamma-Oxalocrotonate (R03966, EC 5.3.2.6). Catalysed by 4-oxalocrotonate tautomerase: ABXT42_05085.
2-Hydroxy-5-methyl-cis,cis-muconate <=> 2-Oxo-5-methyl-cis-muconate (R05389, EC 5.3.2.6). Catalysed by 4-oxalocrotonate tautomerase: ABXT42_05085.
Succinate <=> Succinyl-CoA. ATP + Succinate + CoA <=> ADP + Orthophosphate + Succinyl-CoA (R00405, EC 6.2.1.5). Catalysed by succinyl-CoA synthetase alpha subunit: sucD (ABXT42_06770); succinyl-CoA synthetase beta subunit: sucC (ABXT42_06775).
2-Oxoglutarate <=> Isocitrate. Isocitrate + NADP+ <=> 2-Oxoglutarate + CO2 + NADPH + H+ (R00267, EC 1.1.1.42). Catalysed by isocitrate dehydrogenase: icd (ABXT42_05965).
Isocitrate <=> cis-Aconitate. Isocitrate <=> cis-Aconitate + H2O (R01900, EC 4.2.1.3). Catalysed by aconitate hydratase 2 / 2-methylisocitrate dehydratase: acnB.
cis-Aconitate <=> Citrate. Citrate <=> cis-Aconitate + H2O (R01325, EC 4.2.1.3). Catalysed by aconitate hydratase 2 / 2-methylisocitrate dehydratase: acnB.
(R)-3-Hydroxybutanoyl-CoA <=> Crotonoyl-CoA. (R)-3-Hydroxybutanoyl-CoA <=> Crotonoyl-CoA + H2O (R03027, EC 4.2.1.55). Catalysed by 3-hydroxybutyryl-CoA dehydratase: ABXT42_05320.
Oxaloacetate + Acetyl-CoA <=> Citrate. Citrate + CoA <=> Acetyl-CoA + H2O + Oxaloacetate (R00351, EC 2.3.3.1, 2.3.3.5). Catalysed by citrate synthase: gltA (ABXT42_06815); 2-methylcitrate synthase: prpC.
Isocitrate <=> Oxalosuccinate. Isocitrate + NADP+ <=> Oxalosuccinate + NADPH + H+ (R01899, EC 1.1.1.42). Catalysed by isocitrate dehydrogenase: icd.
Oxalosuccinate <=> 2-Oxoglutarate. Oxalosuccinate <=> 2-Oxoglutarate + CO2 (R00268, EC 1.1.1.42). Catalysed by isocitrate dehydrogenase: icd.
2-Oxoglutarate <=> L-Glutamate. L-Glutamate + NADP+ + H2O <=> 2-Oxoglutarate + Ammonia + NADPH + H+ (R00248, EC 1.4.1.13). Catalysed by glutamate synthase (NADPH) large chain: gltB (ABXT42_00470); glutamate synthase (NADPH) small chain: ABXT42_00475.
5-Aminopentanamide <=> 5-Aminopentanoate. 5-Aminopentanamide + H2O <=> 5-Aminopentanoate + Ammonia (R02273, EC 3.5.1.30). Catalysed by 5-aminopentanamidase: ABXT42_08015.
5-Oxopentanoate <=> Glutarate. 5-Oxopentanoate + NAD+ + H2O <=> Glutarate + NADH + H+ (R02401, EC 1.2.1.20). Catalysed by succinate-semialdehyde dehydrogenase / glutarate-semialdehyde dehydrogenase: ABXT42_03680, ABXT42_04115.
Glutaryl-CoA <=> Crotonoyl-CoA. Glutaryl-CoA + Electron-transferring flavoprotein <=> Crotonoyl-CoA + Reduced electron-transferring flavoprotein + CO2 (R02488, EC 1.3.8.6). Catalysed by glutaryl-CoA dehydrogenase: ABXT42_05605.
L-Lysine <=> D-Lysine (R00460, EC 5.1.1.10). Catalysed by amino-acid racemase: ABXT42_00090.
5-Carboxy-2-pentenoyl-CoA <=> (3S)-3-Hydroxyadipyl-CoA. 5-Carboxy-2-pentenoyl-CoA + H2O <=> (3S)-3-Hydroxyadipyl-CoA (R06942, EC 4.2.1.17). Catalysed by 3-hydroxyacyl-CoA dehydrogenase / enoyl-CoA hydratase / 3-hydroxybutyryl-CoA epimerase / enoyl-CoA isomerase: fadB.
(3S)-3-Hydroxyadipyl-CoA <=> 3-Oxoadipyl-CoA. (3S)-3-Hydroxyadipyl-CoA + NAD+ <=> 3-Oxoadipyl-CoA + NADH + H+ (R06941, EC 1.1.1.35). Catalysed by 3-hydroxyacyl-CoA dehydrogenase / enoyl-CoA hydratase / 3-hydroxybutyryl-CoA epimerase / enoyl-CoA isomerase: fadB.
3-Oxoadipyl-CoA <=> Succinyl-CoA. Succinyl-CoA + Acetyl-CoA <=> CoA + 3-Oxoadipyl-CoA (R00829, EC 2.3.1.16). Catalysed by acetyl-CoA acyltransferase: fadA.
Acetyl phosphate <=> Acetyl-CoA. Acetyl-CoA + Orthophosphate <=> CoA + Acetyl phosphate (R00230, EC 2.3.1.8). Catalysed by phosphate acetyltransferase: ABXT42_06395.
Acetate <=> Acetyl-CoA. ATP + Acetate + CoA <=> AMP + Diphosphate + Acetyl-CoA (R00235, EC 6.2.1.1). Catalysed by acetyl-CoA synthetase: acs (ABXT42_04710).
Formate + Tetrahydrofolate <=> 10-Formyltetrahydrofolate. Tetrahydrofolate + Formate + ATP <=> ADP + Orthophosphate + 10-Formyltetrahydrofolate (R00943, EC 6.3.4.3). Catalysed by formate--tetrahydrofolate ligase: ABXT42_07755.
10-Formyltetrahydrofolate <=> 5,10-Methenyltetrahydrofolate. 5,10-Methenyltetrahydrofolate + H2O <=> 10-Formyltetrahydrofolate + H+ (R01655, EC 3.5.4.9). Catalysed by methylenetetrahydrofolate dehydrogenase (NADP+) / methenyltetrahydrofolate cyclohydrolase: folD (ABXT42_06555).
5,10-Methenyltetrahydrofolate <=> 5,10-Methylenetetrahydrofolate. 5,10-Methylenetetrahydrofolate + NADP+ <=> 5,10-Methenyltetrahydrofolate + NADPH (R01220, EC 1.5.1.5). Catalysed by methylenetetrahydrofolate dehydrogenase (NADP+) / methenyltetrahydrofolate cyclohydrolase: folD.
5,10-Methylenetetrahydrofolate <=> 5-Methyltetrahydrofolate. 5-Methyltetrahydrofolate + NAD+ <=> 5,10-Methylenetetrahydrofolate + NADH + H+ (R07168, EC 1.5.1.54). Catalysed by methylenetetrahydrofolate reductase (NADH): ABXT42_06535, ABXT42_09765.
Maleic acid <=> Fumarate (R01087, EC 5.2.1.1). Catalysed by maleate isomerase: ABXT42_05795, ABXT42_07820, ABXT42_08010.
(2R)-3-Sulfolactate <=> 3-Sulfopyruvate. (2R)-3-Sulfolactate + NAD+ <=> 3-Sulfopyruvate + NADH + H+ (R07136, EC 1.1.1.37). Catalysed by malate dehydrogenase: ABXT42_11515.
3-Sulfopyruvate <=> Sulfoacetaldehyde. 3-Sulfopyruvate <=> Sulfoacetaldehyde + CO2 (R05774, EC 4.1.1.79). Catalysed by sulfopyruvate decarboxylase subunit alpha: comD (ABXT42_07675); sulfopyruvate decarboxylase subunit beta: comE (ABXT42_07680).
L-Aspartate <=> 4-Phospho-L-aspartate. ATP + L-Aspartate <=> ADP + 4-Phospho-L-aspartate (R00480, EC 2.7.2.4). Catalysed by aspartate kinase: ABXT42_01880.
4-Phospho-L-aspartate <=> L-Aspartate 4-semialdehyde. L-Aspartate 4-semialdehyde + Orthophosphate + NADP+ <=> 4-Phospho-L-aspartate + NADPH + H+ (R02291, EC 1.2.1.11). Catalysed by aspartate-semialdehyde dehydrogenase: asd (ABXT42_06470).
5-Carboxymethyl-2-hydroxymuconate <=> 5-Carboxy-2-oxohept-3-enedioate (R04379, EC 5.3.3.10). Catalysed by 5-carboxymethyl-2-hydroxymuconate isomerase: ABXT42_00485.
Trimethylamine <=> 2-(Methylthio)ethanesulfonate. Trimethylamine + Coenzyme M <=> 2-(Methylthio)ethanesulfonate + Dimethylamine (R09124, EC 2.1.1.250). Catalysed by trimethylamine---corrinoid protein Co-methyltransferase: ABXT42_02260, ABXT42_07120, ABXT42_07795, ABXT42_08195, ABXT42_09220.
2-Dehydro-3-deoxy-D-gluconate <=> 2-Dehydro-3-deoxy-6-phospho-D-gluconate. ATP + 2-Dehydro-3-deoxy-D-gluconate <=> ADP + 2-Dehydro-3-deoxy-6-phospho-D-gluconate (R01541, EC 2.7.1.45). Catalysed by 2-dehydro-3-deoxygluconokinase: ABXT42_09070.
3-Oxopropanoate <=> Acetyl-CoA. 3-Oxopropanoate + CoA + NAD+ <=> Acetyl-CoA + CO2 + NADH + H+ (R00705, EC 1.2.1.18, 1.2.1.27). Catalysed by malonate-semialdehyde dehydrogenase (acetylating) / methylmalonate-semialdehyde dehydrogenase: ABXT42_05060.
3-Oxopropanoate <=> Acetyl-CoA. 3-Oxopropanoate + CoA + NADP+ <=> Acetyl-CoA + CO2 + NADPH + H+ (R00706, EC 1.2.1.18). Catalysed by malonate-semialdehyde dehydrogenase (acetylating) / methylmalonate-semialdehyde dehydrogenase: ABXT42_05060.
Oxaloacetate <=> Phosphoenolpyruvate. ATP + Oxaloacetate <=> ADP + Phosphoenolpyruvate + CO2 (R00341, EC 4.1.1.49). Catalysed by phosphoenolpyruvate carboxykinase (ATP): ABXT42_11430.
(S)-Malate <=> Pyruvate + CO2. (S)-Malate + NADP+ <=> Pyruvate + CO2 + NADPH + H+ (R00216, EC 1.1.1.40). Catalysed by malate dehydrogenase (oxaloacetate-decarboxylating)(NADP+): ABXT42_08220.
Sulfate <=> Adenylyl sulfate. ATP + Sulfate <=> Diphosphate + Adenylyl sulfate (R00529, EC 2.7.7.4). Catalysed by sulfate adenylyltransferase subunit 1: cysN (ABXT42_07200); sulfate adenylyltransferase subunit 2: cysD (ABXT42_07195).
Sulfite <=> Hydrogen sulfide. Hydrogen sulfide + 3 NADP+ + 3 H2O <=> Sulfite + 3 NADPH + 3 H+ (R00858, EC 1.8.1.2). Catalysed by sulfite reductase (NADPH) hemoprotein beta-component: ABXT42_05440.
Thiosulfate <=> Sulfate. Thiosulfate + 5 H2O + 8 Ferricytochrome c <=> 2 Sulfate + 8 Ferrocytochrome c + 10 H+ (R10151). Catalysed by L-cysteine S-thiosulfotransferase: soxA (ABXT42_02715); L-cysteine S-thiosulfotransferase: soxX (ABXT42_02700); S-sulfosulfanyl-L-cysteine sulfohydrolase: soxB (ABXT42_02725); sulfane dehydrogenase subunit SoxC: soxC (ABXT42_02690); sulfur-oxidizing protein SoxY: soxY (ABXT42_02705); sulfur-oxidizing protein SoxZ: soxZ (ABXT42_02710); S-disulfanyl-L-cysteine oxidoreductase SoxD: ABXT42_02695.
Acetaldehyde <=> Acetate. Acetaldehyde + NAD+ + H2O <=> Acetate + NADH + H+ (R00710, EC 1.2.1.3). Catalysed by aldehyde dehydrogenase (NAD+): ABXT42_07880, ABXT42_07910, ABXT42_08280.
Glycolate <=> Glyoxylate. Glycolate + NADP+ <=> Glyoxylate + NADPH + H+ (R00465, EC 1.1.1.79). Catalysed by glyoxylate/hydroxypyruvate reductase: ABXT42_06685.
Glycolate <=> Glyoxylate. Glycolate + Oxygen <=> Glyoxylate + Hydrogen peroxide (R00475, EC 1.1.3.15). Catalysed by glycolate dehydrogenase FAD-linked subunit: ABXT42_02745; glycolate dehydrogenase FAD-binding subunit: glcE (ABXT42_02750); glycolate dehydrogenase iron-sulfur subunit: glcF (ABXT42_02755).
Glycolate <=> Glyoxylate. Glycolate + Acceptor <=> Glyoxylate + Reduced acceptor (R00476, EC 1.1.99.14). Catalysed by glycolate dehydrogenase FAD-linked subunit: ABXT42_02745; glycolate dehydrogenase FAD-binding subunit: glcE; glycolate dehydrogenase iron-sulfur subunit: glcF.
Glycolate <=> Glyoxylate. Glycolate + NAD+ <=> Glyoxylate + NADH + H+ (R00717, EC 1.1.1.29). Catalysed by glycerate dehydrogenase: ABXT42_04925.
(S)-Malate <=> Glyoxylate. (S)-Malate + CoA <=> Acetyl-CoA + H2O + Glyoxylate (R00472, EC 2.3.3.9). Catalysed by malate synthase: ABXT42_06940.
Pyruvate <=> Phosphoenolpyruvate. ATP + Pyruvate <=> ADP + Phosphoenolpyruvate (R00200, EC 2.7.1.40). Catalysed by pyruvate kinase: pyk (ABXT42_09675).
